One subsystem of fwgem Ectocarpus sp6 SP, a genome-scale metabolic model of Ectocarpus: 5 reactions and 7 genes.

1. quinolinate synthase
   2-iminosuccinate + glycerone phosphate => quinolinate + 2 H2O + phosphate  (cytosol)
   Genes: Ecto_sp6_S_contig42_12046_1

2. Nicotinate-nucleotide:pyrophosphate phosphoribosyltransferase
   5-phospho-α-D-ribose 1-diphosphate + quinolinate + 2 H+ => β-nicotinate D-ribonucleotide + diphosphate + CO2  (cytosol)
   Genes: Ecto_sp6_S_contig3_8855_1 and Ecto_sp6_S_contig263_8068_1

3. ATP:nicotinamide-nucleotide adenylyltransferase
   β-nicotinate D-ribonucleotide + ATP + H+ => nicotinate adenine dinucleotide + diphosphate  (cytosol)
   Genes: (Ecto_sp6_S_contig25_7593_1) or (Ecto_sp6_S_contig51_13655_1) or (Ecto_sp6_S_contig100_743_1)

4. Deamido-NAD+:L-glutamine amido-ligase (AMP-forming)
   ATP + nicotinate adenine dinucleotide + L-glutamine + H2O => H+ + L-glutamate + AMP + diphosphate + NAD+  (cytosol)
   Genes: Ecto_sp6_S_contig9_18245_1

5. NAD+ synthase
   ammonium + ATP + nicotinate adenine dinucleotide => H+ + AMP + diphosphate + NAD+  (cytosol)
   Genes: Ecto_sp6_S_contig9_18245_1

Subsystem: NAD de novo biosynthesis I (from aspartate)